Fluorobenzoate degradation in Escherichia coli KTE223
Subsystem of AGORA2 Escherichia coli KTE223, a genome-scale metabolic model of Escherichia coli KTE223, version 2.01. It holds 3 reactions and 1 gene.

1. 3-fluorocyclohexadiene-cis,cis-1,2-diol-1-carboxylate:NAD+oxidoreductase (decarboxylating) (3FCHDCOR)
   3-Fluorocyclohexadiene-cis,cis-1,2-diol-1-carboxylate + Nicotinamide adenine dinucleotide → 3-Fluorocatechol + Carbon dioxide + Nicotinamide adenine dinucleotide - reduced  (cytosol)
   Genes: WP_000347672.1

2. 4-fluorocyclohexadiene-cis,cis-1,2-diol-1-carboxylate:NAD+oxidoreductase (decarboxylating) (4FCHDCOR)
   4-Fluorocyclohexadiene-cis,cis-1,2-diol-1-carboxylate + Nicotinamide adenine dinucleotide ⇌ 4-Fluorocatechol + Carbon dioxide + Nicotinamide adenine dinucleotide - reduced  (cytosol)
   Genes: WP_000347672.1

3. 5-Fluorocyclohexadiene-cis,cis-1,2-diol-1-carboxylate:NAD+oxidoreductase (decarboxylating) (5FCHDCOR)
   5-Fluorocyclohexadiene-cis,cis-1,2-diol-1-carboxylate + Nicotinamide adenine dinucleotide ⇌ 4-Fluorocatechol + Carbon dioxide + Nicotinamide adenine dinucleotide - reduced  (cytosol)
   Genes: WP_000347672.1